A KEGG organism pathway
Organism: Mannheimia haemolytica 89010807N lktA- (Prokaryotes > Bacteria > other Gammaproteobacteria > Mannheimia)
The steps and any description are KEGG's general ones. This genome's genes are matched to them by orthology.

[Reaction sequence 1]
Step 1: L-Aspartate => 4-Phospho-L-aspartate. ATP + L-Aspartate <=> ADP + 4-Phospho-L-aspartate (R00480, EC 2.7.2.4). Catalysed by aspartate kinase: VK67_06770; bifunctional aspartokinase / homoserine dehydrogenase 1: thrA (VK67_03885).
Step 2: 4-Phospho-L-aspartate => L-Aspartate 4-semialdehyde. L-Aspartate 4-semialdehyde + Orthophosphate + NADP+ <=> 4-Phospho-L-aspartate + NADPH + H+ (R02291, EC 1.2.1.11). Catalysed by aspartate-semialdehyde dehydrogenase: VK67_08560.
Step 3: L-Aspartate 4-semialdehyde <=> L-Homoserine. L-Homoserine + NAD+ <=> L-Aspartate 4-semialdehyde + NADH + H+ (R01773, EC 1.1.1.3). Catalysed by bifunctional aspartokinase / homoserine dehydrogenase 1: thrA. Alternatively: L-Homoserine + NADP+ <=> L-Aspartate 4-semialdehyde + NADPH + H+ (R01775, EC 1.1.1.3). Catalysed by bifunctional aspartokinase / homoserine dehydrogenase 1: thrA.
Step 4: L-Homoserine => O-Phospho-L-homoserine. ATP + L-Homoserine <=> ADP + O-Phospho-L-homoserine (R01771, EC 2.7.1.39). Catalysed by homoserine kinase: VK67_03880.
Step 5: O-Phospho-L-homoserine => L-Threonine. O-Phospho-L-homoserine + H2O <=> L-Threonine + Orthophosphate (R01466, EC 4.2.3.1). Catalysed by threonine synthase: VK67_12005.

[Reaction sequence 2]
Step 1: 3-Phospho-D-glycerate <=> 3-Phosphonooxypyruvate. 3-Phospho-D-glycerate + NAD+ <=> 3-Phosphonooxypyruvate + NADH + H+ (R01513, EC 1.1.1.95). Catalysed by D-3-phosphoglycerate dehydrogenase / 2-oxoglutarate reductase: VK67_11640.
Step 2: 3-Phosphonooxypyruvate <=> O-Phospho-L-serine. O-Phospho-L-serine + 2-Oxoglutarate <=> 3-Phosphonooxypyruvate + L-Glutamate (R04173, EC 2.6.1.52). Catalysed by phosphoserine aminotransferase: VK67_07760.
Step 3: O-Phospho-L-serine => L-Serine. O-Phospho-L-serine + H2O <=> L-Serine + Orthophosphate (R00582, EC 3.1.3.3). Catalysed by phosphoserine phosphatase: VK67_03000.

[Further reactions]
* L-Aspartate 4-semialdehyde => L-2,4-Diaminobutanoate. L-Glutamate + L-Aspartate 4-semialdehyde <=> 2-Oxoglutarate + L-2,4-Diaminobutanoate (R06977, EC 2.6.1.76). Catalysed by diaminobutyrate-2-oxoglutarate transaminase: VK67_12205.
* Glycine <=> L-Serine. 5,10-Methylenetetrahydrofolate + Glycine + H2O <=> Tetrahydrofolate + L-Serine (R00945, EC 2.1.2.1). Catalysed by glycine hydroxymethyltransferase: glyA (VK67_03215).
* L-Serine => Pyruvate. L-Serine <=> Pyruvate + Ammonia (R00220, EC 4.3.1.17, 4.3.1.19). Catalysed by L-serine dehydratase: VK67_09795; threonine dehydratase: VK67_11655.
* Dihydrolipoylprotein => Lipoylprotein. Dihydrolipoylprotein + NAD+ <=> Lipoylprotein + NADH + H+ (R03815, EC 1.8.1.4). Catalysed by dihydrolipoyl dehydrogenase: VK67_07835.
* L-2,4-Diaminobutanoate => 1,3-Diaminopropane. L-2,4-Diaminobutanoate <=> 1,3-Diaminopropane + CO2 (R07650, EC 4.1.1.86). Catalysed by L-2,4-diaminobutyrate decarboxylase: VK67_12200.
* L-Allothreonine => L-2-Amino-3-oxobutanoic acid. L-Allothreonine + NADP+ <=> L-2-Amino-3-oxobutanoic acid + NADPH + H+ (R10851, EC 1.1.1.381). Catalysed by 3-hydroxy acid dehydrogenase / malonic semialdehyde reductase: VK67_05575.
* L-Threonine => 2-Oxobutanoate. L-Threonine <=> 2-Oxobutanoate + Ammonia (R00996, EC 4.3.1.19). Catalysed by threonine dehydratase: VK67_11655.
* L-Serine <=> D-Serine (R00589, EC 5.1.1.10). Catalysed by amino-acid racemase: VK67_02400.
* L-Serine => Phosphatidylserine. CDP-diacylglycerol + L-Serine <=> CMP + Phosphatidylserine (R01800, EC 2.7.8.8). Catalysed by CDP-diacylglycerol---serine O-phosphatidyltransferase: pssA (VK67_11600).
* L-Serine => L-Tryptophan. L-Serine + Indoleglycerol phosphate <=> L-Tryptophan + D-Glyceraldehyde 3-phosphate + H2O (R02722, EC 4.2.1.20). Catalysed by tryptophan synthase alpha chain: VK67_05585; tryptophan synthase beta chain: VK67_05580.
* D-Glycerate <=> Hydroxypyruvate. D-Glycerate + NAD+ <=> Hydroxypyruvate + NADH + H+ (R01388, EC 1.1.1.29). Catalysed by glycerate dehydrogenase: VK67_03130.
* D-Glycerate => 2-Phospho-D-glycerate. D-Glycerate + ATP <=> 2-Phospho-D-glycerate + ADP (R08572, EC 2.7.1.165). Catalysed by glycerate 2-kinase: VK67_00920.
* 2-Phospho-D-glycerate <=> 3-Phospho-D-glycerate (R01518, EC 5.4.2.11). Catalysed by 2,3-bisphosphoglycerate-dependent phosphoglycerate mutase: gpmA (VK67_05100).

The pathway described above: Glycine, serine and threonine metabolism - Mannheimia haemolytica 89010807N lktA-
KEGG pathway mhay00260
Class: Metabolism > Amino acid metabolism

[Modules complete in this genome]
* Serine biosynthesis, glycerate-3P => serine (M00020)
* Threonine biosynthesis, aspartate => homoserine => threonine (M00018)
